One subsystem of ecModel_batch (SysBioChalmers/EnzymeConstrained_humanModels), a genome-scale metabolic model of Homo sapiens: 21240 reactions and 2308 genes (part 36 of 103).
The model file names no subsystems; reactions are grouped by the subsystem or pathway that their identifiers have in BiGG, VMH, KEGG or MetaCyc, so a group may be only a fragment of its pathway.

reaction | equation | compartment | EC | gene rule | PMID
(No2) | 0.000123457 prot_P28330 [extracellular] + pmet_HMR_3178 [mitochondria] => (2E)-heptadecenoyl-CoA [mitochondria] + FADH2 [mitochondria] | several | - | ACADL | -
(No3) | 1.44676e-05 prot_P11310 [extracellular] + pmet_HMR_3178 [mitochondria] => (2E)-heptadecenoyl-CoA [mitochondria] + FADH2 [mitochondria] | several | - | ACADM | -
(No4) | 2.86369e-08 prot_Q9H845 [extracellular] + pmet_HMR_3178 [mitochondria] => (2E)-heptadecenoyl-CoA [mitochondria] + FADH2 [mitochondria] | several | - | ACAD9 | -
(No1) | 2.38368e-06 prot_P40939 [extracellular] + pmet_HMR_3179 [mitochondria] => 3-hydroxyheptadecanoyl-CoA [mitochondria] | several | - | HADHA | -
(No2) | 4.90167e-08 prot_P30084 [extracellular] + pmet_HMR_3179 [mitochondria] => 3-hydroxyheptadecanoyl-CoA [mitochondria] | several | - | ECHS1 | -
(No1) | 1.52877e-07 prot_Q99714 [extracellular] + pmet_HMR_3180 [mitochondria] => 3-oxoheptadecanoyl-CoA [mitochondria] + H+ [mitochondria] + NADH [mitochondria] | several | - | HSD17B10 | -
(No2) | 2.38368e-06 prot_P40939 [extracellular] + pmet_HMR_3180 [mitochondria] => 3-oxoheptadecanoyl-CoA [mitochondria] + H+ [mitochondria] + NADH [mitochondria] | several | - | HADHA | -
(No3) | 1.52877e-07 prot_Q16836 [extracellular] + pmet_HMR_3180 [mitochondria] => 3-oxoheptadecanoyl-CoA [mitochondria] + H+ [mitochondria] + NADH [mitochondria] | several | - | HADH | -
(No1) | 2.38368e-06 prot_P40939 [extracellular] + pmet_HMR_3181 [mitochondria] => acetyl-CoA [mitochondria] + pentadecanoyl-CoA [mitochondria] | several | - | HADHA | -
(No2) | 1.87688e-05 prot_P55084 [extracellular] + pmet_HMR_3181 [mitochondria] => acetyl-CoA [mitochondria] + pentadecanoyl-CoA [mitochondria] | several | - | HADHB | -
(No3) | 1.87688e-05 prot_P42765 [extracellular] + pmet_HMR_3181 [mitochondria] => acetyl-CoA [mitochondria] + pentadecanoyl-CoA [mitochondria] | several | - | ACAA2 | -
(No1) | 6.82501e-06 prot_P49748 [extracellular] + pmet_HMR_3182 [mitochondria] => (2E)-pentadecenoyl-CoA [mitochondria] + FADH2 [mitochondria] | several | - | ACADVL | -
(No2) | 0.000123457 prot_P28330 [extracellular] + pmet_HMR_3182 [mitochondria] => (2E)-pentadecenoyl-CoA [mitochondria] + FADH2 [mitochondria] | several | - | ACADL | -
(No3) | 1.44676e-05 prot_P11310 [extracellular] + pmet_HMR_3182 [mitochondria] => (2E)-pentadecenoyl-CoA [mitochondria] + FADH2 [mitochondria] | several | - | ACADM | -
(No4) | 2.86369e-08 prot_Q9H845 [extracellular] + pmet_HMR_3182 [mitochondria] => (2E)-pentadecenoyl-CoA [mitochondria] + FADH2 [mitochondria] | several | - | ACAD9 | -
(No1) | 2.38368e-06 prot_P40939 [extracellular] + pmet_HMR_3183 [mitochondria] => 3-hydroxypentadecanoyl-CoA [mitochondria] | several | - | HADHA | -
(No2) | 4.90167e-08 prot_P30084 [extracellular] + pmet_HMR_3183 [mitochondria] => 3-hydroxypentadecanoyl-CoA [mitochondria] | several | - | ECHS1 | -
(No1) | 1.52877e-07 prot_Q99714 [extracellular] + pmet_HMR_3184 [mitochondria] => 3-oxopentadecanoyl-CoA [mitochondria] + H+ [mitochondria] + NADH [mitochondria] | several | - | HSD17B10 | -
(No2) | 2.38368e-06 prot_P40939 [extracellular] + pmet_HMR_3184 [mitochondria] => 3-oxopentadecanoyl-CoA [mitochondria] + H+ [mitochondria] + NADH [mitochondria] | several | - | HADHA | -
(No3) | 1.52877e-07 prot_Q16836 [extracellular] + pmet_HMR_3184 [mitochondria] => 3-oxopentadecanoyl-CoA [mitochondria] + H+ [mitochondria] + NADH [mitochondria] | several | - | HADH | -
(No1) | 2.38368e-06 prot_P40939 [extracellular] + pmet_HMR_3185 [mitochondria] => acetyl-CoA [mitochondria] + tridecanoyl-CoA [mitochondria] | several | - | HADHA | -
(No2) | 1.87688e-05 prot_P55084 [extracellular] + pmet_HMR_3185 [mitochondria] => acetyl-CoA [mitochondria] + tridecanoyl-CoA [mitochondria] | several | - | HADHB | -
(No3) | 1.87688e-05 prot_P42765 [extracellular] + pmet_HMR_3185 [mitochondria] => acetyl-CoA [mitochondria] + tridecanoyl-CoA [mitochondria] | several | - | ACAA2 | -
(No1) | 6.82501e-06 prot_P49748 [extracellular] + pmet_HMR_3186 [mitochondria] => (2E)-tridecenoyl-CoA [mitochondria] + FADH2 [mitochondria] | several | - | ACADVL | -
(No2) | 0.000123457 prot_P28330 [extracellular] + pmet_HMR_3186 [mitochondria] => (2E)-tridecenoyl-CoA [mitochondria] + FADH2 [mitochondria] | several | - | ACADL | -
(No3) | 1.44676e-05 prot_P11310 [extracellular] + pmet_HMR_3186 [mitochondria] => (2E)-tridecenoyl-CoA [mitochondria] + FADH2 [mitochondria] | several | - | ACADM | -
(No4) | 2.86369e-08 prot_Q9H845 [extracellular] + pmet_HMR_3186 [mitochondria] => (2E)-tridecenoyl-CoA [mitochondria] + FADH2 [mitochondria] | several | - | ACAD9 | -
(No1) | 2.38368e-06 prot_P40939 [extracellular] + pmet_HMR_3187 [mitochondria] => 3-hydroxytridecanoyl-CoA [mitochondria] | several | - | HADHA | -
(No2) | 4.90167e-08 prot_P30084 [extracellular] + pmet_HMR_3187 [mitochondria] => 3-hydroxytridecanoyl-CoA [mitochondria] | several | - | ECHS1 | -
(No1) | 1.52877e-07 prot_Q99714 [extracellular] + pmet_HMR_3188 [mitochondria] => 3-oxotridecanoyl-CoA [mitochondria] + H+ [mitochondria] + NADH [mitochondria] | several | - | HSD17B10 | -
(No2) | 2.38368e-06 prot_P40939 [extracellular] + pmet_HMR_3188 [mitochondria] => 3-oxotridecanoyl-CoA [mitochondria] + H+ [mitochondria] + NADH [mitochondria] | several | - | HADHA | -
(No3) | 1.52877e-07 prot_Q16836 [extracellular] + pmet_HMR_3188 [mitochondria] => 3-oxotridecanoyl-CoA [mitochondria] + H+ [mitochondria] + NADH [mitochondria] | several | - | HADH | -
(No1) | 2.38368e-06 prot_P40939 [extracellular] + pmet_HMR_3189 [mitochondria] => acetyl-CoA [mitochondria] + undecanoyl-CoA [mitochondria] | several | - | HADHA | -
(No2) | 1.87688e-05 prot_P55084 [extracellular] + pmet_HMR_3189 [mitochondria] => acetyl-CoA [mitochondria] + undecanoyl-CoA [mitochondria] | several | - | HADHB | -
(No3) | 1.87688e-05 prot_P42765 [extracellular] + pmet_HMR_3189 [mitochondria] => acetyl-CoA [mitochondria] + undecanoyl-CoA [mitochondria] | several | - | ACAA2 | -
(No1) | 1.44676e-05 prot_P11310 [extracellular] + pmet_HMR_3190 [mitochondria] => (2E)-undecenoyl-CoA [mitochondria] + FADH2 [mitochondria] | several | - | ACADM | -
(No2) | 2.86369e-08 prot_Q9H845 [extracellular] + pmet_HMR_3190 [mitochondria] => (2E)-undecenoyl-CoA [mitochondria] + FADH2 [mitochondria] | several | - | ACAD9 | -
(No1) | 2.38368e-06 prot_P40939 [extracellular] + pmet_HMR_3191 [mitochondria] => 3-hydroxyundecanoyl-CoA [mitochondria] | several | - | HADHA | -
(No2) | 4.90167e-08 prot_P30084 [extracellular] + pmet_HMR_3191 [mitochondria] => 3-hydroxyundecanoyl-CoA [mitochondria] | several | - | ECHS1 | -
(No1) | 1.52877e-07 prot_Q99714 [extracellular] + pmet_HMR_3192 [mitochondria] => 3-oxoundecanoyl-CoA [mitochondria] + H+ [mitochondria] + NADH [mitochondria] | several | - | HSD17B10 | -
(No2) | 2.38368e-06 prot_P40939 [extracellular] + pmet_HMR_3192 [mitochondria] => 3-oxoundecanoyl-CoA [mitochondria] + H+ [mitochondria] + NADH [mitochondria] | several | - | HADHA | -
(No3) | 1.52877e-07 prot_Q16836 [extracellular] + pmet_HMR_3192 [mitochondria] => 3-oxoundecanoyl-CoA [mitochondria] + H+ [mitochondria] + NADH [mitochondria] | several | - | HADH | -
(No1) | 2.38368e-06 prot_P40939 [extracellular] + pmet_HMR_3193 [mitochondria] => acetyl-CoA [mitochondria] + nonanoyl-CoA [mitochondria] | several | - | HADHA | -
(No2) | 1.87688e-05 prot_P55084 [extracellular] + pmet_HMR_3193 [mitochondria] => acetyl-CoA [mitochondria] + nonanoyl-CoA [mitochondria] | several | - | HADHB | -
(No3) | 1.87688e-05 prot_P42765 [extracellular] + pmet_HMR_3193 [mitochondria] => acetyl-CoA [mitochondria] + nonanoyl-CoA [mitochondria] | several | - | ACAA2 | -
(No1) | 1.44676e-05 prot_P11310 [extracellular] + pmet_HMR_3194 [mitochondria] => (2E)-nonenoyl-CoA [mitochondria] + FADH2 [mitochondria] | several | - | ACADM | -
(No2) | 2.86369e-08 prot_Q9H845 [extracellular] + pmet_HMR_3194 [mitochondria] => (2E)-nonenoyl-CoA [mitochondria] + FADH2 [mitochondria] | several | - | ACAD9 | -
(No1) | 2.38368e-06 prot_P40939 [extracellular] + pmet_HMR_3195 [mitochondria] => 3-hydroxynonanoyl-CoA [mitochondria] | several | - | HADHA | -
(No2) | 4.90167e-08 prot_P30084 [extracellular] + pmet_HMR_3195 [mitochondria] => 3-hydroxynonanoyl-CoA [mitochondria] | several | - | ECHS1 | -
(No1) | 1.52877e-07 prot_Q99714 [extracellular] + pmet_HMR_3196 [mitochondria] => 3-oxononanoyl-CoA [mitochondria] + H+ [mitochondria] + NADH [mitochondria] | several | - | HSD17B10 | -
(No2) | 2.38368e-06 prot_P40939 [extracellular] + pmet_HMR_3196 [mitochondria] => 3-oxononanoyl-CoA [mitochondria] + H+ [mitochondria] + NADH [mitochondria] | several | - | HADHA | -
(No3) | 1.52877e-07 prot_Q16836 [extracellular] + pmet_HMR_3196 [mitochondria] => 3-oxononanoyl-CoA [mitochondria] + H+ [mitochondria] + NADH [mitochondria] | several | - | HADH | -
(No1) | 2.38368e-06 prot_P40939 [extracellular] + pmet_HMR_3197 [mitochondria] => acetyl-CoA [mitochondria] + heptanoyl-CoA [mitochondria] | several | - | HADHA | -
(No2) | 1.87688e-05 prot_P55084 [extracellular] + pmet_HMR_3197 [mitochondria] => acetyl-CoA [mitochondria] + heptanoyl-CoA [mitochondria] | several | - | HADHB | -
(No3) | 1.87688e-05 prot_P42765 [extracellular] + pmet_HMR_3197 [mitochondria] => acetyl-CoA [mitochondria] + heptanoyl-CoA [mitochondria] | several | - | ACAA2 | -
(No1) | 1.44676e-05 prot_P11310 [extracellular] + pmet_HMR_3198 [mitochondria] => (2E)-heptenoyl-CoA [mitochondria] + FADH2 [mitochondria] | several | - | ACADM | -
(No2) | 2.86369e-08 prot_Q9H845 [extracellular] + pmet_HMR_3198 [mitochondria] => (2E)-heptenoyl-CoA [mitochondria] + FADH2 [mitochondria] | several | - | ACAD9 | -
(No1) | 2.38368e-06 prot_P40939 [extracellular] + pmet_HMR_3199 [mitochondria] => 3-hydroxyheptanoyl-CoA [mitochondria] | several | - | HADHA | -
(No2) | 4.90167e-08 prot_P30084 [extracellular] + pmet_HMR_3199 [mitochondria] => 3-hydroxyheptanoyl-CoA [mitochondria] | several | - | ECHS1 | -
(No1) | 1.52877e-07 prot_Q99714 [extracellular] + pmet_HMR_3200 [mitochondria] => 3-oxoheptanoyl-CoA [mitochondria] + H+ [mitochondria] + NADH [mitochondria] | several | - | HSD17B10 | -
(No2) | 2.38368e-06 prot_P40939 [extracellular] + pmet_HMR_3200 [mitochondria] => 3-oxoheptanoyl-CoA [mitochondria] + H+ [mitochondria] + NADH [mitochondria] | several | - | HADHA | -
(No3) | 1.52877e-07 prot_Q16836 [extracellular] + pmet_HMR_3200 [mitochondria] => 3-oxoheptanoyl-CoA [mitochondria] + H+ [mitochondria] + NADH [mitochondria] | several | - | HADH | -
(No1) | 2.38368e-06 prot_P40939 [extracellular] + pmet_HMR_3201 [mitochondria] => acetyl-CoA [mitochondria] + pentanoyl-CoA [mitochondria] | several | - | HADHA | -
(No2) | 1.87688e-05 prot_P55084 [extracellular] + pmet_HMR_3201 [mitochondria] => acetyl-CoA [mitochondria] + pentanoyl-CoA [mitochondria] | several | - | HADHB | -
(No3) | 1.87688e-05 prot_P42765 [extracellular] + pmet_HMR_3201 [mitochondria] => acetyl-CoA [mitochondria] + pentanoyl-CoA [mitochondria] | several | - | ACAA2 | -
(No1) | 2.38368e-06 prot_P40939 [extracellular] + pmet_HMR_3203 [mitochondria] => 3-hydroxypentanoyl-CoA [mitochondria] | several | - | HADHA | -
(No2) | 4.90167e-08 prot_P30084 [extracellular] + pmet_HMR_3203 [mitochondria] => 3-hydroxypentanoyl-CoA [mitochondria] | several | - | ECHS1 | -
(No1) | 1.52877e-07 prot_Q99714 [extracellular] + pmet_HMR_3204 [mitochondria] => 3-oxopentanoyl-CoA [mitochondria] + H+ [mitochondria] + NADH [mitochondria] | several | - | HSD17B10 | -
(No2) | 2.38368e-06 prot_P40939 [extracellular] + pmet_HMR_3204 [mitochondria] => 3-oxopentanoyl-CoA [mitochondria] + H+ [mitochondria] + NADH [mitochondria] | several | - | HADHA | -
(No3) | 1.52877e-07 prot_Q16836 [extracellular] + pmet_HMR_3204 [mitochondria] => 3-oxopentanoyl-CoA [mitochondria] + H+ [mitochondria] + NADH [mitochondria] | several | - | HADH | -
(No1) | 2.38368e-06 prot_P40939 [extracellular] + pmet_HMR_3205 [mitochondria] => acetyl-CoA [mitochondria] + propanoyl-CoA [mitochondria] | several | - | HADHA | -
(No2) | 1.87688e-05 prot_P55084 [extracellular] + pmet_HMR_3205 [mitochondria] => acetyl-CoA [mitochondria] + propanoyl-CoA [mitochondria] | several | - | HADHB | -
(No3) | 1.87688e-05 prot_P42765 [extracellular] + pmet_HMR_3205 [mitochondria] => acetyl-CoA [mitochondria] + propanoyl-CoA [mitochondria] | several | - | ACAA2 | -
(No1) | 6.82501e-06 prot_P49748 [extracellular] + pmet_HMR_3240 [mitochondria] => FADH2 [mitochondria] + trans,cis-2,13-eicosadienoyl-CoA [mitochondria] | several | - | ACADVL | -
(No2) | 0.000123457 prot_P28330 [extracellular] + pmet_HMR_3240 [mitochondria] => FADH2 [mitochondria] + trans,cis-2,13-eicosadienoyl-CoA [mitochondria] | several | - | ACADL | -
(No3) | 1.44676e-05 prot_P11310 [extracellular] + pmet_HMR_3240 [mitochondria] => FADH2 [mitochondria] + trans,cis-2,13-eicosadienoyl-CoA [mitochondria] | several | - | ACADM | -
(No4) | 2.86369e-08 prot_Q9H845 [extracellular] + pmet_HMR_3240 [mitochondria] => FADH2 [mitochondria] + trans,cis-2,13-eicosadienoyl-CoA [mitochondria] | several | - | ACAD9 | -
(No1) | 2.38368e-06 prot_P40939 [extracellular] + pmet_HMR_3241 [mitochondria] => 3(S)-hydroxy-13-cis-eicosenoyl-CoA [mitochondria] | several | - | HADHA | -
(No2) | 4.90167e-08 prot_P30084 [extracellular] + pmet_HMR_3241 [mitochondria] => 3(S)-hydroxy-13-cis-eicosenoyl-CoA [mitochondria] | several | - | ECHS1 | -
(No1) | 1.52877e-07 prot_Q99714 [extracellular] + pmet_HMR_3242 [mitochondria] => 3-oxo-13-cis-eicosenoyl-CoA [mitochondria] + H+ [mitochondria] + NADH [mitochondria] | several | - | HSD17B10 | -
(No2) | 2.38368e-06 prot_P40939 [extracellular] + pmet_HMR_3242 [mitochondria] => 3-oxo-13-cis-eicosenoyl-CoA [mitochondria] + H+ [mitochondria] + NADH [mitochondria] | several | - | HADHA | -
(No3) | 1.52877e-07 prot_Q16836 [extracellular] + pmet_HMR_3242 [mitochondria] => 3-oxo-13-cis-eicosenoyl-CoA [mitochondria] + H+ [mitochondria] + NADH [mitochondria] | several | - | HADH | -
(No1) | 2.38368e-06 prot_P40939 [extracellular] + pmet_HMR_3243 [mitochondria] => acetyl-CoA [mitochondria] + cis-vaccenoyl-CoA [mitochondria] | several | - | HADHA | -
(No2) | 1.87688e-05 prot_P55084 [extracellular] + pmet_HMR_3243 [mitochondria] => acetyl-CoA [mitochondria] + cis-vaccenoyl-CoA [mitochondria] | several | - | HADHB | -
(No3) | 1.87688e-05 prot_P42765 [extracellular] + pmet_HMR_3243 [mitochondria] => acetyl-CoA [mitochondria] + cis-vaccenoyl-CoA [mitochondria] | several | - | ACAA2 | -
(No1) | 6.82501e-06 prot_P49748 [extracellular] + pmet_HMR_3244 [mitochondria] => FADH2 [mitochondria] + trans,cis-octadeca-2,11-dienoyl-CoA [mitochondria] | several | - | ACADVL | -
(No2) | 0.000123457 prot_P28330 [extracellular] + pmet_HMR_3244 [mitochondria] => FADH2 [mitochondria] + trans,cis-octadeca-2,11-dienoyl-CoA [mitochondria] | several | - | ACADL | -
(No3) | 1.44676e-05 prot_P11310 [extracellular] + pmet_HMR_3244 [mitochondria] => FADH2 [mitochondria] + trans,cis-octadeca-2,11-dienoyl-CoA [mitochondria] | several | - | ACADM | -
(No4) | 2.86369e-08 prot_Q9H845 [extracellular] + pmet_HMR_3244 [mitochondria] => FADH2 [mitochondria] + trans,cis-octadeca-2,11-dienoyl-CoA [mitochondria] | several | - | ACAD9 | -
(No1) | 2.38368e-06 prot_P40939 [extracellular] + pmet_HMR_3245 [mitochondria] => (S)-3-hydroxy-11-cis-octadecenoyl-CoA [mitochondria] | several | - | HADHA | -
(No2) | 4.90167e-08 prot_P30084 [extracellular] + pmet_HMR_3245 [mitochondria] => (S)-3-hydroxy-11-cis-octadecenoyl-CoA [mitochondria] | several | - | ECHS1 | -
(No1) | 1.52877e-07 prot_Q99714 [extracellular] + pmet_HMR_3246 [mitochondria] => 3-oxo-11-cis-octadecenoyl-CoA [mitochondria] + H+ [mitochondria] + NADH [mitochondria] | several | - | HSD17B10 | -
(No2) | 2.38368e-06 prot_P40939 [extracellular] + pmet_HMR_3246 [mitochondria] => 3-oxo-11-cis-octadecenoyl-CoA [mitochondria] + H+ [mitochondria] + NADH [mitochondria] | several | - | HADHA | -
(No3) | 1.52877e-07 prot_Q16836 [extracellular] + pmet_HMR_3246 [mitochondria] => 3-oxo-11-cis-octadecenoyl-CoA [mitochondria] + H+ [mitochondria] + NADH [mitochondria] | several | - | HADH | -
(No1) | 2.38368e-06 prot_P40939 [extracellular] + pmet_HMR_3247 [mitochondria] => acetyl-CoA [mitochondria] + palmitoleoyl-CoA [mitochondria] | several | - | HADHA | -
(No2) | 1.87688e-05 prot_P55084 [extracellular] + pmet_HMR_3247 [mitochondria] => acetyl-CoA [mitochondria] + palmitoleoyl-CoA [mitochondria] | several | - | HADHB | -
(No3) | 1.87688e-05 prot_P42765 [extracellular] + pmet_HMR_3247 [mitochondria] => acetyl-CoA [mitochondria] + palmitoleoyl-CoA [mitochondria] | several | - | ACAA2 | -
(No1) | 6.82501e-06 prot_P49748 [extracellular] + pmet_HMR_3250 [mitochondria] => FADH2 [mitochondria] + trans,cis-hexadeca-2,9-dienoyl-CoA [mitochondria] | several | - | ACADVL | -
(No2) | 0.000123457 prot_P28330 [extracellular] + pmet_HMR_3250 [mitochondria] => FADH2 [mitochondria] + trans,cis-hexadeca-2,9-dienoyl-CoA [mitochondria] | several | - | ACADL | -
(No3) | 1.44676e-05 prot_P11310 [extracellular] + pmet_HMR_3250 [mitochondria] => FADH2 [mitochondria] + trans,cis-hexadeca-2,9-dienoyl-CoA [mitochondria] | several | - | ACADM | -
(No4) | 2.86369e-08 prot_Q9H845 [extracellular] + pmet_HMR_3250 [mitochondria] => FADH2 [mitochondria] + trans,cis-hexadeca-2,9-dienoyl-CoA [mitochondria] | several | - | ACAD9 | -
(No1) | 2.38368e-06 prot_P40939 [extracellular] + pmet_HMR_3252 [mitochondria] => (S)-3-hydroxypalmitoleoyl-CoA [mitochondria] | several | - | HADHA | -
(No2) | 4.90167e-08 prot_P30084 [extracellular] + pmet_HMR_3252 [mitochondria] => (S)-3-hydroxypalmitoleoyl-CoA [mitochondria] | several | - | ECHS1 | -
(No1) | 1.52877e-07 prot_Q99714 [extracellular] + pmet_HMR_3254 [mitochondria] => 3-oxopalmitoleoyl-CoA [mitochondria] + H+ [mitochondria] + NADH [mitochondria] | several | - | HSD17B10 | -
(No2) | 2.38368e-06 prot_P40939 [extracellular] + pmet_HMR_3254 [mitochondria] => 3-oxopalmitoleoyl-CoA [mitochondria] + H+ [mitochondria] + NADH [mitochondria] | several | - | HADHA | -
(No3) | 1.52877e-07 prot_Q16836 [extracellular] + pmet_HMR_3254 [mitochondria] => 3-oxopalmitoleoyl-CoA [mitochondria] + H+ [mitochondria] + NADH [mitochondria] | several | - | HADH | -
(No1) | 2.38368e-06 prot_P40939 [extracellular] + pmet_HMR_3256 [mitochondria] => (7Z)-tetradecenoyl-CoA [mitochondria] + acetyl-CoA [mitochondria] | several | - | HADHA | -
(No2) | 1.87688e-05 prot_P55084 [extracellular] + pmet_HMR_3256 [mitochondria] => (7Z)-tetradecenoyl-CoA [mitochondria] + acetyl-CoA [mitochondria] | several | - | HADHB | -
(No3) | 1.87688e-05 prot_P42765 [extracellular] + pmet_HMR_3256 [mitochondria] => (7Z)-tetradecenoyl-CoA [mitochondria] + acetyl-CoA [mitochondria] | several | - | ACAA2 | -
(No1) | 6.82501e-06 prot_P49748 [extracellular] + pmet_HMR_3258 [mitochondria] => FADH2 [mitochondria] + trans,cis-myristo-2,7-dienoyl-CoA [mitochondria] | several | - | ACADVL | -
(No2) | 0.000123457 prot_P28330 [extracellular] + pmet_HMR_3258 [mitochondria] => FADH2 [mitochondria] + trans,cis-myristo-2,7-dienoyl-CoA [mitochondria] | several | - | ACADL | -
(No3) | 1.44676e-05 prot_P11310 [extracellular] + pmet_HMR_3258 [mitochondria] => FADH2 [mitochondria] + trans,cis-myristo-2,7-dienoyl-CoA [mitochondria] | several | - | ACADM | -
(No4) | 2.86369e-08 prot_Q9H845 [extracellular] + pmet_HMR_3258 [mitochondria] => FADH2 [mitochondria] + trans,cis-myristo-2,7-dienoyl-CoA [mitochondria] | several | - | ACAD9 | -
(No1) | 2.38368e-06 prot_P40939 [extracellular] + pmet_HMR_3260 [mitochondria] => cis-(3S)-hydroxytetradec-7-enoyl-CoA [mitochondria] | several | - | HADHA | -
(No2) | 4.90167e-08 prot_P30084 [extracellular] + pmet_HMR_3260 [mitochondria] => cis-(3S)-hydroxytetradec-7-enoyl-CoA [mitochondria] | several | - | ECHS1 | -
(No1) | 1.52877e-07 prot_Q99714 [extracellular] + pmet_HMR_3262 [mitochondria] => 3-oxomyrist-7-enoyl-CoA [mitochondria] + H+ [mitochondria] + NADH [mitochondria] | several | - | HSD17B10 | -
(No2) | 2.38368e-06 prot_P40939 [extracellular] + pmet_HMR_3262 [mitochondria] => 3-oxomyrist-7-enoyl-CoA [mitochondria] + H+ [mitochondria] + NADH [mitochondria] | several | - | HADHA | -
(No3) | 1.52877e-07 prot_Q16836 [extracellular] + pmet_HMR_3262 [mitochondria] => 3-oxomyrist-7-enoyl-CoA [mitochondria] + H+ [mitochondria] + NADH [mitochondria] | several | - | HADH | -
(No1) | 2.38368e-06 prot_P40939 [extracellular] + pmet_HMR_3264 [mitochondria] => (5Z)-dodecenoyl-CoA [mitochondria] + acetyl-CoA [mitochondria] | several | - | HADHA | -
(No2) | 1.87688e-05 prot_P55084 [extracellular] + pmet_HMR_3264 [mitochondria] => (5Z)-dodecenoyl-CoA [mitochondria] + acetyl-CoA [mitochondria] | several | - | HADHB | -
(No3) | 1.87688e-05 prot_P42765 [extracellular] + pmet_HMR_3264 [mitochondria] => (5Z)-dodecenoyl-CoA [mitochondria] + acetyl-CoA [mitochondria] | several | - | ACAA2 | -
(No1) | 5.68053e-08 prot_Q13011 [extracellular] + pmet_HMR_3272 [mitochondria] => (5Z)-dodecenoyl-CoA [mitochondria] | several | - | ECH1 | -
(No2) | 1.0175e-05 prot_P42126 [extracellular] + pmet_HMR_3272 [mitochondria] => (5Z)-dodecenoyl-CoA [mitochondria] | several | - | ECI1 | -
(No3) | 1.0175e-05 prot_O75521 [extracellular] + pmet_HMR_3272 [mitochondria] => (5Z)-dodecenoyl-CoA [mitochondria] | several | - | ECI2 | -
(No1) | 12.8601 prot_O15254 [extracellular] + pmet_HMR_3356 [peroxisome] => H2O2 [peroxisome] + trans,cis-2,13-eicosadienoyl-CoA [peroxisome] | several | - | ACOX3 | -
(No2) | 12.8601 prot_Q15067 [extracellular] + pmet_HMR_3356 [peroxisome] => H2O2 [peroxisome] + trans,cis-2,13-eicosadienoyl-CoA [peroxisome] | several | - | ACOX1 | -
(No1) | 1.52877e-07 prot_Q08426 [extracellular] + pmet_HMR_3358 [peroxisome] => 3-oxo-13-cis-eicosenoyl-CoA [peroxisome] + H+ [peroxisome] + NADH [peroxisome] | several | - | EHHADH | -
(No2) | 1.41723e-06 prot_P51659 [extracellular] + pmet_HMR_3358 [peroxisome] => 3-oxo-13-cis-eicosenoyl-CoA [peroxisome] + H+ [peroxisome] + NADH [peroxisome] | several | - | HSD17B4 | -
(No1) | 1.87688e-05 prot_P09110 [extracellular] + pmet_HMR_3359 [peroxisome] => acetyl-CoA [peroxisome] + cis-vaccenoyl-CoA [peroxisome] | several | - | ACAA1 | -
(No2) | 1.87688e-05 prot_Q9ULV0 [extracellular] + pmet_HMR_3359 [peroxisome] => acetyl-CoA [peroxisome] + cis-vaccenoyl-CoA [peroxisome] | several | - | MYO5B | -
(No1) | 12.8601 prot_O15254 [extracellular] + pmet_HMR_3360 [peroxisome] => H2O2 [peroxisome] + trans,cis-octadeca-2,11-dienoyl-CoA [peroxisome] | several | - | ACOX3 | -
(No2) | 12.8601 prot_Q15067 [extracellular] + pmet_HMR_3360 [peroxisome] => H2O2 [peroxisome] + trans,cis-octadeca-2,11-dienoyl-CoA [peroxisome] | several | - | ACOX1 | -
(No1) | 1.52877e-07 prot_Q08426 [extracellular] + pmet_HMR_3362 [peroxisome] => 3-oxo-11-cis-octadecenoyl-CoA [peroxisome] + H+ [peroxisome] + NADH [peroxisome] | several | - | EHHADH | -
(No2) | 1.41723e-06 prot_P51659 [extracellular] + pmet_HMR_3362 [peroxisome] => 3-oxo-11-cis-octadecenoyl-CoA [peroxisome] + H+ [peroxisome] + NADH [peroxisome] | several | - | HSD17B4 | -
(No1) | 1.87688e-05 prot_P09110 [extracellular] + pmet_HMR_3363 [peroxisome] => acetyl-CoA [peroxisome] + palmitoleoyl-CoA [peroxisome] | several | - | ACAA1 | -
(No2) | 1.87688e-05 prot_Q9ULV0 [extracellular] + pmet_HMR_3363 [peroxisome] => acetyl-CoA [peroxisome] + palmitoleoyl-CoA [peroxisome] | several | - | MYO5B | -
(No1) | 6.82501e-06 prot_P49748 [extracellular] + pmet_HMR_3218 [mitochondria] => FADH2 [mitochondria] + trans,cis-2,13-docosadienoyl-CoA [mitochondria] | several | - | ACADVL | -
(No2) | 0.000123457 prot_P28330 [extracellular] + pmet_HMR_3218 [mitochondria] => FADH2 [mitochondria] + trans,cis-2,13-docosadienoyl-CoA [mitochondria] | several | - | ACADL | -
(No3) | 1.44676e-05 prot_P11310 [extracellular] + pmet_HMR_3218 [mitochondria] => FADH2 [mitochondria] + trans,cis-2,13-docosadienoyl-CoA [mitochondria] | several | - | ACADM | -
(No4) | 2.86369e-08 prot_Q9H845 [extracellular] + pmet_HMR_3218 [mitochondria] => FADH2 [mitochondria] + trans,cis-2,13-docosadienoyl-CoA [mitochondria] | several | - | ACAD9 | -
(No1) | 2.38368e-06 prot_P40939 [extracellular] + pmet_HMR_3219 [mitochondria] => 3(S)-hydroxy-13-cis-docosenoyl-CoA [mitochondria] | several | - | HADHA | -
(No2) | 4.90167e-08 prot_P30084 [extracellular] + pmet_HMR_3219 [mitochondria] => 3(S)-hydroxy-13-cis-docosenoyl-CoA [mitochondria] | several | - | ECHS1 | -
(No1) | 1.52877e-07 prot_Q99714 [extracellular] + pmet_HMR_3220 [mitochondria] => 3-oxo-13cis-docosenoyl-CoA [mitochondria] + H+ [mitochondria] + NADH [mitochondria] | several | - | HSD17B10 | -
(No2) | 2.38368e-06 prot_P40939 [extracellular] + pmet_HMR_3220 [mitochondria] => 3-oxo-13cis-docosenoyl-CoA [mitochondria] + H+ [mitochondria] + NADH [mitochondria] | several | - | HADHA | -
(No3) | 1.52877e-07 prot_Q16836 [extracellular] + pmet_HMR_3220 [mitochondria] => 3-oxo-13cis-docosenoyl-CoA [mitochondria] + H+ [mitochondria] + NADH [mitochondria] | several | - | HADH | -
(No1) | 2.38368e-06 prot_P40939 [extracellular] + pmet_HMR_3221 [mitochondria] => (11Z)-eicosenoyl-CoA [mitochondria] + acetyl-CoA [mitochondria] | several | - | HADHA | -
(No2) | 1.87688e-05 prot_P55084 [extracellular] + pmet_HMR_3221 [mitochondria] => (11Z)-eicosenoyl-CoA [mitochondria] + acetyl-CoA [mitochondria] | several | - | HADHB | -
(No3) | 1.87688e-05 prot_P42765 [extracellular] + pmet_HMR_3221 [mitochondria] => (11Z)-eicosenoyl-CoA [mitochondria] + acetyl-CoA [mitochondria] | several | - | ACAA2 | -
(No1) | 6.82501e-06 prot_P49748 [extracellular] + pmet_HMR_3222 [mitochondria] => FADH2 [mitochondria] + trans,cis-2,11-eicosadienoyl-CoA [mitochondria] | several | - | ACADVL | -
(No2) | 0.000123457 prot_P28330 [extracellular] + pmet_HMR_3222 [mitochondria] => FADH2 [mitochondria] + trans,cis-2,11-eicosadienoyl-CoA [mitochondria] | several | - | ACADL | -
(No3) | 1.44676e-05 prot_P11310 [extracellular] + pmet_HMR_3222 [mitochondria] => FADH2 [mitochondria] + trans,cis-2,11-eicosadienoyl-CoA [mitochondria] | several | - | ACADM | -
(No4) | 2.86369e-08 prot_Q9H845 [extracellular] + pmet_HMR_3222 [mitochondria] => FADH2 [mitochondria] + trans,cis-2,11-eicosadienoyl-CoA [mitochondria] | several | - | ACAD9 | -
(No1) | 2.38368e-06 prot_P40939 [extracellular] + pmet_HMR_3223 [mitochondria] => 3(S)-hydroxy-11-cis-eicosenoyl-CoA [mitochondria] | several | - | HADHA | -
(No2) | 4.90167e-08 prot_P30084 [extracellular] + pmet_HMR_3223 [mitochondria] => 3(S)-hydroxy-11-cis-eicosenoyl-CoA [mitochondria] | several | - | ECHS1 | -
(No1) | 1.52877e-07 prot_Q99714 [extracellular] + pmet_HMR_3224 [mitochondria] => 3-oxo-11-cis-eicosenoyl-CoA [mitochondria] + H+ [mitochondria] + NADH [mitochondria] | several | - | HSD17B10 | -
(No2) | 2.38368e-06 prot_P40939 [extracellular] + pmet_HMR_3224 [mitochondria] => 3-oxo-11-cis-eicosenoyl-CoA [mitochondria] + H+ [mitochondria] + NADH [mitochondria] | several | - | HADHA | -
(No3) | 1.52877e-07 prot_Q16836 [extracellular] + pmet_HMR_3224 [mitochondria] => 3-oxo-11-cis-eicosenoyl-CoA [mitochondria] + H+ [mitochondria] + NADH [mitochondria] | several | - | HADH | -
(No1) | 2.38368e-06 prot_P40939 [extracellular] + pmet_HMR_3225 [mitochondria] => acetyl-CoA [mitochondria] + oleoyl-CoA [mitochondria] | several | - | HADHA | -
(No2) | 1.87688e-05 prot_P55084 [extracellular] + pmet_HMR_3225 [mitochondria] => acetyl-CoA [mitochondria] + oleoyl-CoA [mitochondria] | several | - | HADHB | -
(No3) | 1.87688e-05 prot_P42765 [extracellular] + pmet_HMR_3225 [mitochondria] => acetyl-CoA [mitochondria] + oleoyl-CoA [mitochondria] | several | - | ACAA2 | -
(No1) | 6.82501e-06 prot_P49748 [extracellular] + pmet_HMR_3226 [mitochondria] => FADH2 [mitochondria] + trans,cis-octadeca-2,9-dienoyl-CoA [mitochondria] | several | - | ACADVL | -
(No2) | 0.000123457 prot_P28330 [extracellular] + pmet_HMR_3226 [mitochondria] => FADH2 [mitochondria] + trans,cis-octadeca-2,9-dienoyl-CoA [mitochondria] | several | - | ACADL | -
(No3) | 1.44676e-05 prot_P11310 [extracellular] + pmet_HMR_3226 [mitochondria] => FADH2 [mitochondria] + trans,cis-octadeca-2,9-dienoyl-CoA [mitochondria] | several | - | ACADM | -
(No4) | 2.86369e-08 prot_Q9H845 [extracellular] + pmet_HMR_3226 [mitochondria] => FADH2 [mitochondria] + trans,cis-octadeca-2,9-dienoyl-CoA [mitochondria] | several | - | ACAD9 | -
(No1) | 2.38368e-06 prot_P40939 [extracellular] + pmet_HMR_3227 [mitochondria] => (S)-3-hydroxyoleyleoyl-CoA [mitochondria] | several | - | HADHA | -
(No2) | 4.90167e-08 prot_P30084 [extracellular] + pmet_HMR_3227 [mitochondria] => (S)-3-hydroxyoleyleoyl-CoA [mitochondria] | several | - | ECHS1 | -
(No1) | 1.52877e-07 prot_Q99714 [extracellular] + pmet_HMR_3228 [mitochondria] => 3-oxooleoyl-CoA [mitochondria] + H+ [mitochondria] + NADH [mitochondria] | several | - | HSD17B10 | -
(No2) | 2.38368e-06 prot_P40939 [extracellular] + pmet_HMR_3228 [mitochondria] => 3-oxooleoyl-CoA [mitochondria] + H+ [mitochondria] + NADH [mitochondria] | several | - | HADHA | -
(No3) | 1.52877e-07 prot_Q16836 [extracellular] + pmet_HMR_3228 [mitochondria] => 3-oxooleoyl-CoA [mitochondria] + H+ [mitochondria] + NADH [mitochondria] | several | - | HADH | -
(No1) | 2.38368e-06 prot_P40939 [extracellular] + pmet_HMR_3229 [mitochondria] => 7-hexadecenoyl-CoA [mitochondria] + acetyl-CoA [mitochondria] | several | - | HADHA | -
(No2) | 1.87688e-05 prot_P55084 [extracellular] + pmet_HMR_3229 [mitochondria] => 7-hexadecenoyl-CoA [mitochondria] + acetyl-CoA [mitochondria] | several | - | HADHB | -
(No3) | 1.87688e-05 prot_P42765 [extracellular] + pmet_HMR_3229 [mitochondria] => 7-hexadecenoyl-CoA [mitochondria] + acetyl-CoA [mitochondria] | several | - | ACAA2 | -
(No1) | 6.82501e-06 prot_P49748 [extracellular] + pmet_HMR_3230 [mitochondria] => FADH2 [mitochondria] + trans,cis-hexadeca-2,7-dienoyl-CoA [mitochondria] | several | - | ACADVL | -
(No2) | 0.000123457 prot_P28330 [extracellular] + pmet_HMR_3230 [mitochondria] => FADH2 [mitochondria] + trans,cis-hexadeca-2,7-dienoyl-CoA [mitochondria] | several | - | ACADL | -
(No3) | 1.44676e-05 prot_P11310 [extracellular] + pmet_HMR_3230 [mitochondria] => FADH2 [mitochondria] + trans,cis-hexadeca-2,7-dienoyl-CoA [mitochondria] | several | - | ACADM | -
(No4) | 2.86369e-08 prot_Q9H845 [extracellular] + pmet_HMR_3230 [mitochondria] => FADH2 [mitochondria] + trans,cis-hexadeca-2,7-dienoyl-CoA [mitochondria] | several | - | ACAD9 | -
(No1) | 2.38368e-06 prot_P40939 [extracellular] + pmet_HMR_3231 [mitochondria] => (S)-3-hydroxy-7-hexadecenoyl-CoA [mitochondria] | several | - | HADHA | -
(No2) | 4.90167e-08 prot_P30084 [extracellular] + pmet_HMR_3231 [mitochondria] => (S)-3-hydroxy-7-hexadecenoyl-CoA [mitochondria] | several | - | ECHS1 | -
(No1) | 1.52877e-07 prot_Q99714 [extracellular] + pmet_HMR_3232 [mitochondria] => 3-oxo-7-hexadecenoyl-CoA [mitochondria] + H+ [mitochondria] + NADH [mitochondria] | several | - | HSD17B10 | -
(No2) | 2.38368e-06 prot_P40939 [extracellular] + pmet_HMR_3232 [mitochondria] => 3-oxo-7-hexadecenoyl-CoA [mitochondria] + H+ [mitochondria] + NADH [mitochondria] | several | - | HADHA | -
(No3) | 1.52877e-07 prot_Q16836 [extracellular] + pmet_HMR_3232 [mitochondria] => 3-oxo-7-hexadecenoyl-CoA [mitochondria] + H+ [mitochondria] + NADH [mitochondria] | several | - | HADH | -
(No1) | 2.38368e-06 prot_P40939 [extracellular] + pmet_HMR_3233 [mitochondria] => 5-tetradecenoyl-CoA [mitochondria] + acetyl-CoA [mitochondria] | several | - | HADHA | -
(No2) | 1.87688e-05 prot_P55084 [extracellular] + pmet_HMR_3233 [mitochondria] => 5-tetradecenoyl-CoA [mitochondria] + acetyl-CoA [mitochondria] | several | - | HADHB | -
(No3) | 1.87688e-05 prot_P42765 [extracellular] + pmet_HMR_3233 [mitochondria] => 5-tetradecenoyl-CoA [mitochondria] + acetyl-CoA [mitochondria] | several | - | ACAA2 | -
(No1) | 6.82501e-06 prot_P49748 [extracellular] + pmet_HMR_3234 [mitochondria] => FADH2 [mitochondria] + trans,cis-myristo-2,5-dienoyl-CoA [mitochondria] | several | - | ACADVL | -
(No2) | 0.000123457 prot_P28330 [extracellular] + pmet_HMR_3234 [mitochondria] => FADH2 [mitochondria] + trans,cis-myristo-2,5-dienoyl-CoA [mitochondria] | several | - | ACADL | -
(No3) | 1.44676e-05 prot_P11310 [extracellular] + pmet_HMR_3234 [mitochondria] => FADH2 [mitochondria] + trans,cis-myristo-2,5-dienoyl-CoA [mitochondria] | several | - | ACADM | -
(No4) | 2.86369e-08 prot_Q9H845 [extracellular] + pmet_HMR_3234 [mitochondria] => FADH2 [mitochondria] + trans,cis-myristo-2,5-dienoyl-CoA [mitochondria] | several | - | ACAD9 | -
(No1) | 2.38368e-06 prot_P40939 [extracellular] + pmet_HMR_3235 [mitochondria] => cis-(3S)-hydroxytetradec-5-enoyl-CoA [mitochondria] | several | - | HADHA | -
(No2) | 4.90167e-08 prot_P30084 [extracellular] + pmet_HMR_3235 [mitochondria] => cis-(3S)-hydroxytetradec-5-enoyl-CoA [mitochondria] | several | - | ECHS1 | -
(No1) | 1.52877e-07 prot_Q99714 [extracellular] + pmet_HMR_3236 [mitochondria] => 3-oxomyrist-5-enoyl-CoA [mitochondria] + H+ [mitochondria] + NADH [mitochondria] | several | - | HSD17B10 | -
(No2) | 2.38368e-06 prot_P40939 [extracellular] + pmet_HMR_3236 [mitochondria] => 3-oxomyrist-5-enoyl-CoA [mitochondria] + H+ [mitochondria] + NADH [mitochondria] | several | - | HADHA | -
(No3) | 1.52877e-07 prot_Q16836 [extracellular] + pmet_HMR_3236 [mitochondria] => 3-oxomyrist-5-enoyl-CoA [mitochondria] + H+ [mitochondria] + NADH [mitochondria] | several | - | HADH | -
(No1) | 2.38368e-06 prot_P40939 [extracellular] + pmet_HMR_3237 [mitochondria] => (3Z)-dodecenoyl-CoA [mitochondria] + acetyl-CoA [mitochondria] | several | - | HADHA | -
(No2) | 1.87688e-05 prot_P55084 [extracellular] + pmet_HMR_3237 [mitochondria] => (3Z)-dodecenoyl-CoA [mitochondria] + acetyl-CoA [mitochondria] | several | - | HADHB | -
(No3) | 1.87688e-05 prot_P42765 [extracellular] + pmet_HMR_3237 [mitochondria] => (3Z)-dodecenoyl-CoA [mitochondria] + acetyl-CoA [mitochondria] | several | - | ACAA2 | -
(No1) | 5.68053e-08 prot_Q13011 [extracellular] + pmet_HMR_3239 [mitochondria] => (3Z)-dodecenoyl-CoA [mitochondria] | several | - | ECH1 | -
(No2) | 1.0175e-05 prot_P42126 [extracellular] + pmet_HMR_3239 [mitochondria] => (3Z)-dodecenoyl-CoA [mitochondria] | several | - | ECI1 | -
(No3) | 1.0175e-05 prot_O75521 [extracellular] + pmet_HMR_3239 [mitochondria] => (3Z)-dodecenoyl-CoA [mitochondria] | several | - | ECI2 | -
(No1) | 6.82501e-06 prot_P49748 [extracellular] + pmet_HMR_3275 [mitochondria] => FADH2 [mitochondria] + trans,cis,cis-2,9,12-octadecatrienoyl-CoA [mitochondria] | several | - | ACADVL | -
(No2) | 0.000123457 prot_P28330 [extracellular] + pmet_HMR_3275 [mitochondria] => FADH2 [mitochondria] + trans,cis,cis-2,9,12-octadecatrienoyl-CoA [mitochondria] | several | - | ACADL | -
(No3) | 1.44676e-05 prot_P11310 [extracellular] + pmet_HMR_3275 [mitochondria] => FADH2 [mitochondria] + trans,cis,cis-2,9,12-octadecatrienoyl-CoA [mitochondria] | several | - | ACADM | -
(No4) | 2.86369e-08 prot_Q9H845 [extracellular] + pmet_HMR_3275 [mitochondria] => FADH2 [mitochondria] + trans,cis,cis-2,9,12-octadecatrienoyl-CoA [mitochondria] | several | - | ACAD9 | -
(No1) | 2.38368e-06 prot_P40939 [extracellular] + pmet_HMR_3277 [mitochondria] => (3S)-3-hydroxylinoleoyl-CoA [mitochondria] | several | - | HADHA | -
(No2) | 4.90167e-08 prot_P30084 [extracellular] + pmet_HMR_3277 [mitochondria] => (3S)-3-hydroxylinoleoyl-CoA [mitochondria] | several | - | ECHS1 | -
(No1) | 1.52877e-07 prot_Q99714 [extracellular] + pmet_HMR_3278 [mitochondria] => 3-oxolinoleoyl-CoA [mitochondria] + H+ [mitochondria] + NADH [mitochondria] | several | - | HSD17B10 | -
(No2) | 2.38368e-06 prot_P40939 [extracellular] + pmet_HMR_3278 [mitochondria] => 3-oxolinoleoyl-CoA [mitochondria] + H+ [mitochondria] + NADH [mitochondria] | several | - | HADHA | -
(No3) | 1.52877e-07 prot_Q16836 [extracellular] + pmet_HMR_3278 [mitochondria] => 3-oxolinoleoyl-CoA [mitochondria] + H+ [mitochondria] + NADH [mitochondria] | several | - | HADH | -
(No1) | 2.38368e-06 prot_P40939 [extracellular] + pmet_HMR_3279 [mitochondria] => acetyl-CoA [mitochondria] + cis,cis-palmito-7,10-dienoyl-CoA [mitochondria] | several | - | HADHA | -
(No2) | 1.87688e-05 prot_P55084 [extracellular] + pmet_HMR_3279 [mitochondria] => acetyl-CoA [mitochondria] + cis,cis-palmito-7,10-dienoyl-CoA [mitochondria] | several | - | HADHB | -
(No3) | 1.87688e-05 prot_P42765 [extracellular] + pmet_HMR_3279 [mitochondria] => acetyl-CoA [mitochondria] + cis,cis-palmito-7,10-dienoyl-CoA [mitochondria] | several | - | ACAA2 | -
(No1) | 6.82501e-06 prot_P49748 [extracellular] + pmet_HMR_3280 [mitochondria] => FADH2 [mitochondria] + trans,cis,cis-2,7,10-hexadecatrienoyl-CoA [mitochondria] | several | - | ACADVL | -
(No2) | 0.000123457 prot_P28330 [extracellular] + pmet_HMR_3280 [mitochondria] => FADH2 [mitochondria] + trans,cis,cis-2,7,10-hexadecatrienoyl-CoA [mitochondria] | several | - | ACADL | -
(No3) | 1.44676e-05 prot_P11310 [extracellular] + pmet_HMR_3280 [mitochondria] => FADH2 [mitochondria] + trans,cis,cis-2,7,10-hexadecatrienoyl-CoA [mitochondria] | several | - | ACADM | -
(No4) | 2.86369e-08 prot_Q9H845 [extracellular] + pmet_HMR_3280 [mitochondria] => FADH2 [mitochondria] + trans,cis,cis-2,7,10-hexadecatrienoyl-CoA [mitochondria] | several | - | ACAD9 | -
(No1) | 2.38368e-06 prot_P40939 [extracellular] + pmet_HMR_3281 [mitochondria] => (3S)-3-hydroxy-cis,cis-palmito-7,10-dienoyl-CoA [mitochondria] | several | - | HADHA | -
(No2) | 4.90167e-08 prot_P30084 [extracellular] + pmet_HMR_3281 [mitochondria] => (3S)-3-hydroxy-cis,cis-palmito-7,10-dienoyl-CoA [mitochondria] | several | - | ECHS1 | -
(No1) | 1.52877e-07 prot_Q99714 [extracellular] + pmet_HMR_3282 [mitochondria] => 3-oxo-cis,cis-7,10-hexadecadienoyl-CoA [mitochondria] + H+ [mitochondria] + NADH [mitochondria] | several | - | HSD17B10 | -
(No2) | 2.38368e-06 prot_P40939 [extracellular] + pmet_HMR_3282 [mitochondria] => 3-oxo-cis,cis-7,10-hexadecadienoyl-CoA [mitochondria] + H+ [mitochondria] + NADH [mitochondria] | several | - | HADHA | -

Subsystem: Transport